# Biosynthesis of secondary metabolites - Treponema pallidum subsp. pallidum SS14
KEGG pathway tpp01110
Organism: Treponema pallidum subsp. pallidum SS14 (Prokaryotes > Bacteria > Spirochaetota > Treponema)
Genes are placed on KEGG's reference pathway by orthology. The organism may not use every step.
Class: Pathway map

[C5 isoprenoid biosynthesis, non-mevalonate pathway (module M00096, partly present)]
(1) D-Glyceraldehyde 3-phosphate + Pyruvate <=> 1-Deoxy-D-xylulose 5-phosphate. Pyruvate + D-Glyceraldehyde 3-phosphate <=> 1-Deoxy-D-xylulose 5-phosphate + CO2 (R05636, EC 2.2.1.7). Catalysed by 1-deoxy-D-xylulose-5-phosphate synthase: dxs (TPASS_0824).
(2) 1-Deoxy-D-xylulose 5-phosphate <=> 2-C-Methyl-D-erythritol 4-phosphate. 2-C-Methyl-D-erythritol 4-phosphate + NADP+ <=> 1-Deoxy-D-xylulose 5-phosphate + NADPH + H+ (R05688, EC 1.1.1.267). Catalysed by 1-deoxy-D-xylulose-5-phosphate reductoisomerase: dxr (TPASS_0601).
(3) 2-C-Methyl-D-erythritol 4-phosphate <=> 4-(Cytidine 5'-diphospho)-2-C-methyl-D-erythritol. 2-C-Methyl-D-erythritol 4-phosphate + CTP <=> 4-(Cytidine 5'-diphospho)-2-C-methyl-D-erythritol + Diphosphate (R05633, EC 2.7.7.60). Catalysed by 2-C-methyl-D-erythritol 4-phosphate cytidylyltransferase / 2-C-methyl-D-erythritol 2,4-cyclodiphosphate synthase: TPASS_0512.
(4) 4-(Cytidine 5'-diphospho)-2-C-methyl-D-erythritol <=> 2-Phospho-4-(cytidine 5'-diphospho)-2-C-methyl-D-erythritol. 4-(Cytidine 5'-diphospho)-2-C-methyl-D-erythritol + ATP <=> 2-Phospho-4-(cytidine 5'-diphospho)-2-C-methyl-D-erythritol + ADP (R05634, EC 2.7.1.148). Catalysed by 4-diphosphocytidyl-2-C-methyl-D-erythritol kinase: TPASS_0371.
(5) 2-Phospho-4-(cytidine 5'-diphospho)-2-C-methyl-D-erythritol <=> 2-C-Methyl-D-erythritol 2,4-cyclodiphosphate. 2-Phospho-4-(cytidine 5'-diphospho)-2-C-methyl-D-erythritol <=> 2-C-Methyl-D-erythritol 2,4-cyclodiphosphate + CMP (R05637, EC 4.6.1.12). Catalysed by 2-C-methyl-D-erythritol 4-phosphate cytidylyltransferase / 2-C-methyl-D-erythritol 2,4-cyclodiphosphate synthase: TPASS_0512.
(6) 2-C-Methyl-D-erythritol 2,4-cyclodiphosphate <=> 1-Hydroxy-2-methyl-2-butenyl 4-diphosphate. 2-C-Methyl-D-erythritol 2,4-cyclodiphosphate + 2 Reduced ferredoxin <=> 1-Hydroxy-2-methyl-2-butenyl 4-diphosphate + H2O + 2 Oxidized ferredoxin (R08689, EC 1.17.7.1). Catalysed by (E)-4-hydroxy-3-methylbut-2-enyl-diphosphate synthase: gcpE (TPASS_0446). Alternatively: 1-Hydroxy-2-methyl-2-butenyl 4-diphosphate + H2O + Oxidized flavodoxin <=> 2-C-Methyl-D-erythritol 2,4-cyclodiphosphate + Reduced flavodoxin (R10859, EC 1.17.7.3). Catalysed by (E)-4-hydroxy-3-methylbut-2-enyl-diphosphate synthase: gcpE.
(7) 1-Hydroxy-2-methyl-2-butenyl 4-diphosphate <=> Isopentenyl diphosphate. 1-Hydroxy-2-methyl-2-butenyl 4-diphosphate + 2 Reduced ferredoxin + 2 H+ <=> Isopentenyl diphosphate + 2 Oxidized ferredoxin + H2O (R05884, EC 1.17.7.4). Catalysed by 4-hydroxy-3-methylbut-2-en-1-yl diphosphate reductase: lytB (TPASS_0547).
(8) Isopentenyl diphosphate <=> Dimethylallyl diphosphate. Reaction R01123. No gene is listed for this step.

[Further reactions]
  L-Glutamate <=> L-Glutamyl-tRNA(Glu). tRNA(Glu) + L-Glutamate + ATP <=> L-Glutamyl-tRNA(Glu) + Diphosphate + AMP (R05578, EC 6.1.1.17). Catalysed by glutamyl-tRNA synthetase: gltX (TPASS_0673).
  2-Phosphoglycolate <=> Glycolate. 2-Phosphoglycolate + H2O <=> Glycolate + Orthophosphate (R01334, EC 3.1.3.18). Catalysed by phosphoglycolate phosphatase: gph2 (TPASS_0554).
  Glycine <=> L-Serine. 5,10-Methylenetetrahydrofolate + Glycine + H2O <=> Tetrahydrofolate + L-Serine (R00945, EC 2.1.2.1). Catalysed by glycine hydroxymethyltransferase: glyA (TPASS_0329).
  Riboflavin <=> FMN. ATP + Riboflavin <=> ADP + FMN (R00549, EC 2.7.1.26). Catalysed by riboflavin kinase / FMN adenylyltransferase: ribF (TPASS_0888).
  FMN <=> FAD. ATP + FMN <=> Diphosphate + FAD (R00161, EC 2.7.7.2). Catalysed by riboflavin kinase / FMN adenylyltransferase: ribF.
  Anthraniloyl-CoA <=> 2-Methylquinolin-4-ol. Anthraniloyl-CoA + 2 Malonyl-CoA <=> 2-Methylquinolin-4-ol + 3 CO2 + 3 CoA (R12049, EC 2.3.1.-). Catalysed by acyl carrier protein: acpP (TPASS_0808).
  L-Methionine <=> S-Adenosyl-L-methionine. Orthophosphate + Diphosphate + S-Adenosyl-L-methionine <=> ATP + L-Methionine + H2O (R00177, EC 2.5.1.6). Catalysed by S-adenosylmethionine synthetase: metK (TPASS_0794).
  Amylose <=> Starch (R02110, EC 2.4.1.18). Catalysed by 1,4-alpha-glucan branching enzyme: TPASS_0358.
  Phenylpyruvate <=> L-Phenylalanine. L-Phenylalanine + 2-Oxoglutarate <=> Phenylpyruvate + L-Glutamate (R00694, EC 2.6.1.1). Catalysed by aspartate aminotransferase: TPASS_0223.
  trans,trans-Farnesyl diphosphate <=> di-trans,poly-cis-Undecaprenyl diphosphate. trans,trans-Farnesyl diphosphate + 8 Isopentenyl diphosphate <=> di-trans,poly-cis-Undecaprenyl diphosphate + 8 Diphosphate (R06447, EC 2.5.1.31). Catalysed by undecaprenyl diphosphate synthase: TPASS_0603.
  trans,trans-Farnesyl diphosphate <=> all-trans-Octaprenyl diphosphate. trans,trans-Farnesyl diphosphate + 5 Isopentenyl diphosphate <=> all-trans-Octaprenyl diphosphate + 5 Diphosphate (R09248, EC 2.5.1.90). Catalysed by octaprenyl-diphosphate synthase: TPASS_0683.
  L-Aspartate <=> Oxaloacetate. L-Aspartate + 2-Oxoglutarate <=> Oxaloacetate + L-Glutamate (R00355, EC 2.6.1.1). Catalysed by aspartate aminotransferase: TPASS_0223.
  Pyruvate <=> Acetyl-CoA. 2 Reduced ferredoxin + Acetyl-CoA + CO2 + 2 H+ <=> 2 Oxidized ferredoxin + Pyruvate + CoA (R01196, EC 1.2.7.1). Catalysed by pyruvate-ferredoxin/flavodoxin oxidoreductase: TPASS_0939.
  Oxaloacetate <=> Phosphoenolpyruvate. GTP + Oxaloacetate <=> GDP + Phosphoenolpyruvate + CO2 (R00431, EC 4.1.1.32). Catalysed by phosphoenolpyruvate carboxykinase (GTP): pckA (TPASS_0122).
  Oxaloacetate <=> Phosphoenolpyruvate. ITP + Oxaloacetate <=> IDP + Phosphoenolpyruvate + CO2 (R00726, EC 4.1.1.32). Catalysed by phosphoenolpyruvate carboxykinase (GTP): pckA.
  L-Tyrosine <=> 3-(4-Hydroxyphenyl)pyruvate. L-Tyrosine + 2-Oxoglutarate <=> 3-(4-Hydroxyphenyl)pyruvate + L-Glutamate (R00734, EC 2.6.1.1). Catalysed by aspartate aminotransferase: TPASS_0223.
  Dimethylallyl diphosphate <=> tRNA containing 6-isopentenyladenosine. Dimethylallyl diphosphate + tRNA adenine <=> Diphosphate + tRNA containing 6-isopentenyladenosine (R01122, EC 2.5.1.75). Catalysed by tRNA dimethylallyltransferase: miaA (TPASS_0637).
  Dimethylallyl diphosphate <=> 1-Hydroxy-2-methyl-2-butenyl 4-diphosphate. Dimethylallyl diphosphate + 2 Oxidized ferredoxin + H2O <=> 1-Hydroxy-2-methyl-2-butenyl 4-diphosphate + 2 Reduced ferredoxin + 2 H+ (R08210, EC 1.17.7.4). Catalysed by 4-hydroxy-3-methylbut-2-en-1-yl diphosphate reductase: lytB.
  L-Glutamate <=> 2-Oxoglutarate. 2 L-Glutamate + NADP+ <=> L-Glutamine + 2-Oxoglutarate + NADPH + H+ (R00114, EC 1.4.1.13). Catalysed by glutamate synthase (NADPH) small chain: gltA (TPASS_0735).
  L-Glutamate <=> L-Glutamyl 5-phosphate. ATP + L-Glutamate <=> ADP + L-Glutamyl 5-phosphate (R00239, EC 2.7.2.11). Catalysed by glutamate 5-kinase: proB (TPASS_0351).
  3-Phospho-D-glycerate <=> 3-Phospho-D-glyceroyl phosphate. ATP + 3-Phospho-D-glycerate <=> ADP + 3-Phospho-D-glyceroyl phosphate (R01512, EC 2.7.2.3). Catalysed by phosphoglycerate kinase: pgk (TPASS_0538).
  2-Phospho-D-glycerate <=> Phosphoenolpyruvate. 2-Phospho-D-glycerate <=> Phosphoenolpyruvate + H2O (R00658, EC 4.2.1.11). Catalysed by enolase 1/2/3: eno (TPASS_0817).
  2-Phospho-D-glycerate <=> 3-Phospho-D-glycerate (R01518, EC 5.4.2.11). Catalysed by 2,3-bisphosphoglycerate-dependent phosphoglycerate mutase: pgm (TPASS_0168).
  L-Proline <=> (S)-1-Pyrroline-5-carboxylate. L-Proline + NAD+ <=> (S)-1-Pyrroline-5-carboxylate + NADH + H+ (R01248, EC 1.5.1.2). Catalysed by pyrroline-5-carboxylate reductase: proC (TPASS_0797).
  L-Proline <=> (S)-1-Pyrroline-5-carboxylate. L-Proline + NADP+ <=> (S)-1-Pyrroline-5-carboxylate + NADPH + H+ (R01251, EC 1.5.1.2). Catalysed by pyrroline-5-carboxylate reductase: proC.
  Phosphatidate <=> CDP-diacylglycerol. CTP + Phosphatidate <=> Diphosphate + CDP-diacylglycerol (R01799, EC 2.7.7.41). Catalysed by phosphatidate cytidylyltransferase: cdsA (TPASS_0602).
  Phosphatidate <=> 1-Acyl-sn-glycerol 3-phosphate. Phosphatidate + CoA <=> 1-Acyl-sn-glycerol 3-phosphate + Acyl-CoA (R02241, EC 2.3.1.51). Catalysed by 1-acyl-sn-glycerol-3-phosphate acyltransferase: TPASS_0361.
  ADP <=> ATP. ATP + NDP <=> ADP + Nucleoside triphosphate (R00331, EC 2.7.4.6). Catalysed by nucleoside-diphosphate kinase: ndk (TPASS_1010).
  L-Glutamate 5-semialdehyde <=> L-Glutamyl 5-phosphate. L-Glutamate 5-semialdehyde + Orthophosphate + NADP+ <=> L-Glutamyl 5-phosphate + NADPH + H+ (R03313, EC 1.2.1.41). Catalysed by glutamate-5-semialdehyde dehydrogenase: proA (TPASS_0350).
  sn-Glycerol 3-phosphate <=> Glycerone phosphate. sn-Glycerol 3-phosphate + NAD+ <=> Glycerone phosphate + NADH + H+ (R00842, EC 1.1.1.94). Catalysed by glycerol-3-phosphate dehydrogenase (NAD(P)+): gpsA (TPASS_1009).
  sn-Glycerol 3-phosphate <=> Glycerone phosphate. sn-Glycerol 3-phosphate + NADP+ <=> Glycerone phosphate + NADPH + H+ (R00844, EC 1.1.1.94). Catalysed by glycerol-3-phosphate dehydrogenase (NAD(P)+): gpsA.
  D-Ribulose 5-phosphate <=> D-Xylulose 5-phosphate (R01529, EC 5.1.3.1). Catalysed by ribulose-phosphate 3-epimerase: cfxE (TPASS_0945).
  D-Fructose 6-phosphate <=> D-Fructose 1,6-bisphosphate. ATP + D-Fructose 6-phosphate <=> ADP + D-Fructose 1,6-bisphosphate (R00756, EC 2.7.1.11). Catalysed by 6-phosphofructokinase 1: pfk (TPASS_0108).
  D-Fructose 1,6-bisphosphate <=> Glycerone phosphate + D-Glyceraldehyde 3-phosphate (R01068, EC 4.1.2.13). Catalysed by fructose-bisphosphate aldolase, class II: cbbA (TPASS_0662).
  D-Glyceraldehyde 3-phosphate <=> Glycerone phosphate (R01015, EC 5.3.1.1). Catalysed by triosephosphate isomerase (TIM): tpi (TPASS_0537).
  D-Glyceraldehyde 3-phosphate <=> 3-Phospho-D-glyceroyl phosphate. D-Glyceraldehyde 3-phosphate + Orthophosphate + NAD+ <=> 3-Phospho-D-glyceroyl phosphate + NADH + H+ (R01061, EC 1.2.1.12). Catalysed by glyceraldehyde 3-phosphate dehydrogenase (phosphorylating): gap (TPASS_0844).
  D-Glyceraldehyde 3-phosphate + D-Fructose 6-phosphate <=> D-Erythrose 4-phosphate + D-Xylulose 5-phosphate. D-Fructose 6-phosphate + D-Glyceraldehyde 3-phosphate <=> D-Erythrose 4-phosphate + D-Xylulose 5-phosphate (R01067, EC 2.2.1.1). Catalysed by transketolase: tktA (TPASS_0560).
  D-Glyceraldehyde 3-phosphate + Sedoheptulose 7-phosphate <=> D-Xylulose 5-phosphate + D-Ribose 5-phosphate. Sedoheptulose 7-phosphate + D-Glyceraldehyde 3-phosphate <=> D-Ribose 5-phosphate + D-Xylulose 5-phosphate (R01641, EC 2.2.1.1). Catalysed by transketolase: tktA.
  D-Ribose 5-phosphate <=> 5-Phospho-alpha-D-ribose 1-diphosphate. ATP + D-Ribose 5-phosphate <=> AMP + 5-Phospho-alpha-D-ribose 1-diphosphate (R01049, EC 2.7.6.1). Catalysed by ribose-phosphate pyrophosphokinase: prs (TPASS_0294).
  D-Ribose 5-phosphate <=> D-Ribulose 5-phosphate (R01056, EC 5.3.1.6). Catalysed by ribose 5-phosphate isomerase A: rpiA (TPASS_0616).
  D-Fructose 6-phosphate <=> D-Fructose 1,6-bisphosphate. Diphosphate + D-Fructose 6-phosphate <=> Orthophosphate + D-Fructose 1,6-bisphosphate (R00764, EC 2.7.1.90). Catalysed by diphosphate-dependent phosphofructokinase: TPASS_0542.
  D-Glucose 1-phosphate <=> alpha-D-Glucose 6-phosphate (R00959, EC 5.4.2.2). Catalysed by phosphoglucomutase: manB (TPASS_0642).
  alpha-D-Glucose 6-phosphate <=> beta-D-Glucose 6-phosphate (R02739, EC 5.3.1.9). Catalysed by glucose-6-phosphate isomerase: gpi (TPASS_0475).
  beta-D-Glucose 6-phosphate <=> D-Glucono-1,5-lactone 6-phosphate. beta-D-Glucose 6-phosphate + NADP+ <=> D-Glucono-1,5-lactone 6-phosphate + NADPH + H+ (R02736, EC 1.1.1.363, 1.1.1.49). Catalysed by glucose-6-phosphate 1-dehydrogenase: zwf (TPASS_0478).
  D-Glucono-1,5-lactone 6-phosphate <=> 6-Phospho-D-gluconate. D-Glucono-1,5-lactone 6-phosphate + H2O <=> 6-Phospho-D-gluconate (R02035, EC 3.1.1.31). Catalysed by 6-phosphogluconolactonase: TPASS_0477.
  6-Phospho-D-gluconate <=> D-Ribulose 5-phosphate. 6-Phospho-D-gluconate + NADP+ <=> D-Ribulose 5-phosphate + CO2 + NADPH + H+ (R01528, EC 1.1.1.44). Catalysed by 6-phosphogluconate dehydrogenase: gnd (TPASS_0331).
  6-Phospho-D-gluconate <=> D-Ribulose 5-phosphate. 6-Phospho-D-gluconate + NAD+ <=> D-Ribulose 5-phosphate + CO2 + NADH + H+ (R10221, EC 1.1.1.343). Catalysed by 6-phosphogluconate dehydrogenase: gnd.
  beta-D-Glucose 6-phosphate <=> D-Glucono-1,5-lactone 6-phosphate. beta-D-Glucose 6-phosphate + NAD+ <=> D-Glucono-1,5-lactone 6-phosphate + NADH + H+ (R10907, EC 1.1.1.363). Catalysed by glucose-6-phosphate 1-dehydrogenase: zwf.
  alpha-D-Glucose 6-phosphate <=> beta-D-Fructose 6-phosphate (R02740, EC 5.3.1.9). Catalysed by glucose-6-phosphate isomerase: gpi.
  alpha-D-Glucose 6-phosphate <=> D-Fructose 6-phosphate (R13199, EC 5.3.1.9). Catalysed by glucose-6-phosphate isomerase: gpi.
  D-Glucose 1-phosphate <=> D-Glucose 6-phosphate (R08639, EC 5.4.2.2). Catalysed by phosphoglucomutase: manB.
  D-Glucose 6-phosphate <=> D-Glucose. ATP + D-Glucose <=> ADP + D-Glucose 6-phosphate (R00299, EC 2.7.1.1). Catalysed by hexokinase: hxk (TPASS_0505).
  D-Glucose 6-phosphate <=> D-Fructose 6-phosphate (R00771, EC 5.3.1.9). Catalysed by glucose-6-phosphate isomerase: gpi.
  Aminofructose 6-phosphate <=> Iminoerythrose 4-phosphate. Aminofructose 6-phosphate + D-Ribose 5-phosphate <=> Iminoerythrose 4-phosphate + Sedoheptulose 7-phosphate (R06590, EC 2.2.1.1). Catalysed by transketolase: tktA.
  AMP <=> ADP. ATP + AMP <=> 2 ADP (R00127, EC 2.7.4.3). Catalysed by adenylate kinase: adk (TPASS_0595).
  Xanthosine 5'-phosphate <=> Xanthosine. Xanthosine 5'-phosphate + H2O <=> Xanthosine + Orthophosphate (R02719, EC 3.1.3.5). Catalysed by 5'/3'-nucleotidase: TPASS_0419; 5'-nucleotidase / UDP-sugar diphosphatase: ushA (TPASS_0104).
  Xanthosine <=> Xanthine. Xanthosine + Orthophosphate <=> Xanthine + alpha-D-Ribose 1-phosphate (R02297, EC 2.4.2.1). Catalysed by purine-nucleoside phosphorylase: deoD (TPASS_0734).
  L-Asparagine <=> L-Aspartate. ATP + L-Aspartate + Ammonia <=> AMP + Diphosphate + L-Asparagine (R00483, EC 6.3.1.1). Catalysed by aspartate--ammonia ligase: asnA (TPASS_0556).
  beta-D-Glucose <=> beta-D-Glucose 6-phosphate. ATP + beta-D-Glucose <=> ADP + beta-D-Glucose 6-phosphate (R01600, EC 2.7.1.1). Catalysed by hexokinase: hxk.
  Apo-[acyl-carrier protein] <=> Acyl-carrier protein. CoA + Apo-[acyl-carrier protein] <=> Adenosine 3',5'-bisphosphate + Acyl-carrier protein (R01625, EC 2.7.8.7). Catalysed by holo-[acyl-carrier protein] synthase: acpS (TPASS_0828).
  alpha-D-Glucose <=> alpha-D-Glucose 6-phosphate. ATP + alpha-D-Glucose <=> ADP + alpha-D-Glucose 6-phosphate (R01786, EC 2.7.1.1). Catalysed by hexokinase: hxk.
  D-Fructose <=> D-Fructose 6-phosphate. ATP + D-Fructose <=> ADP + D-Fructose 6-phosphate (R00760, EC 2.7.1.1). Catalysed by hexokinase: hxk.

[Other genes on the map]
  TPASS_0746: pyruvate, phosphate dikinase [K01006; EC 2.7.9.1]
